Inositol phosphate metabolism in Escherichia coli RN587 1
Subsystem of AGORA2 Escherichia coli RN587 1, a genome-scale metabolic model of Escherichia coli RN587 1, version 2.01. It holds 3 reactions and 1 gene.

1. Myo-Inositol 1-Phosphatase (MI1PP), EC 3.1.3.25
   H2O + 1D-myo-inositol 1-phosphate(2-) → myo-inositol + phosphate  (cytosol)
   Genes: ECRN5871_RS07430

2. Myo-Inositol 3-Phosphatase (MI3PP), EC 3.1.3.25
   H2O + 1D-myo-inositol 3-phosphate(2-) → myo-inositol + phosphate  (cytosol)
   Genes: ECRN5871_RS07430

3. Myo-Inositol 4-Phosphatase (MI4PP), EC 3.1.3.25
   H2O + 1D-myo-inositol 4-phosphate(2-) → myo-inositol + phosphate  (cytosol)
   Genes: ECRN5871_RS07430